One subsystem of Path2Models BMID000000141269, a genome-scale metabolic model of Polymorphum gilvum (strain LMG 25793 / CGMCC 1.9160 / SL003B-26A1): 42 reactions and 87 genes.
The model assigns no subsystems; reactions are grouped by the KEGG pathway of their KEGG reaction, so a group may be only a fragment of its pathway. Arrows are two-way because the pipeline did not curate directions.

- D-fructofuranose 1,6-bisphosphate(4-) ⇌ D-glyceraldehyde 3-phosphate + glycerone phosphate in the intracellular. D-fructose-1,6-bisphosphate D-glyceraldehyde-3-phosphate-lyase (glycerone-phosphate-forming) (EC 4.1.2.13), encoded by SL003B_0904 or SL003B_0989 or MetaCyc_GJ0L_921_MONOMER or MetaCyc_GJ0L_1007_MONOMER.
- H(+) + NADH(2-) + 3-phosphonato-D-glyceroyl phosphate(4-) ⇌ D-glyceraldehyde 3-phosphate + NAD(+) + phosphate in the intracellular. D-glyceraldehyde-3-phosphate:NAD+ oxidoreductase (phosphorylating) (EC 1.2.1.12, 1.2.1.13, 1.2.1.59), encoded by SL003B_0908 or MetaCyc_GJ0L_925_MONOMER.
- glycerone phosphate ⇌ D-glyceraldehyde 3-phosphate in the intracellular. D-glyceraldehyde-3-phosphate aldose-ketose-isomerase (EC 5.3.1.1), encoded by SL003B_2186 or MetaCyc_GJ0L_2222_MONOMER.
- H(+) + 3-phosphonato-D-glyceroyl phosphate(4-) + NADPH ⇌ NADP(+) + D-glyceraldehyde 3-phosphate + phosphate in the intracellular. D-glyceraldehyde-3-phosphate:NADP+ oxidoreductase (phosphorylating) (EC 1.2.1.13, 1.2.1.59), encoded by SL003B_0908 or MetaCyc_GJ0L_925_MONOMER.
- 2 H(+) + 3-phospho-D-glycerate + 2 reduced ferredoxin ⇌ 2 oxidized ferredoxin + H2O + D-glyceraldehyde 3-phosphate in the intracellular. D-glyceraldehyde-3-phosphate:ferredoxin oxidoreductase (EC 1.2.7.5, 1.2.7.6), no gene assigned.
- H2O + NADP(+) + D-glyceraldehyde 3-phosphate ⇌ 2 H(+) + 3-phospho-D-glycerate + NADPH in the intracellular. D-glyceraldehyde 3-phosphate:NADP+ oxidoreductase (EC 1.2.1.9), encoded by MetaCyc_GJ0L_925_MONOMER.
- 3-phospho-D-glycerate ⇌ 2-phospho-D-glycerate in the intracellular. 2-Phospho-D-glycerate 2,3-phosphomutase (EC 5.4.2.1, 5.4.2.4), encoded by SL003B_3316 or SL003B_4296 or MetaCyc_GJ0L_3361_MONOMER or MetaCyc_GJ0L_4345_MONOMER.
- H2O + phosphoenolpyruvate ⇌ 2-phospho-D-glycerate in the intracellular. 2-phospho-D-glycerate hydro-lyase (phosphoenolpyruvate-forming) (EC 4.2.1.11), encoded by SL003B_2232 or MetaCyc_GJ0L_2268_MONOMER.
- 3-phosphonato-D-glyceroyl phosphate(4-) + ADP ⇌ 3-phospho-D-glycerate + ATP in the intracellular. ATP:3-phospho-D-glycerate 1-phosphotransferase (EC 2.7.2.3), encoded by SL003B_0905 or MetaCyc_GJ0L_515_MONOMER or MetaCyc_GJ0L_644_MONOMER or MetaCyc_GJ0L_697_MONOMER or MetaCyc_GJ0L_922_MONOMER.
- H(+) + CO(2) + reduced ferredoxin + acetyl-CoA(4-) ⇌ CoA + oxidized ferredoxin + pyruvate in the intracellular. pyruvate:ferredoxin 2-oxidoreductase (CoA-acetylating) (EC 1.2.7.-, 1.2.7.1), encoded by SL003B_0453 or SL003B_1035 or SL003B_1036 or SL003B_1082 or SL003B_1083 or SL003B_1084 or SL003B_1093 or SL003B_2318 or SL003B_2319 or SL003B_2320 or SL003B_2321 or SL003B_2464 or SL003B_2465 or SL003B_4089 or SL003B_4229.
- H(+) + H(+) + pyruvate + Thiamine diphosphate ⇌ CO(2) + 2-Hydroxyethyl-ThPP in the intracellular. pyruvate:thiamin diphosphate acetaldehydetransferase (decarboxylating) (EC 1.2.4.1, 2.2.1.6, 4.1.1.1), encoded by SL003B_1035 or SL003B_1036 or SL003B_1082 or SL003B_1083 or SL003B_2320 or SL003B_2321 or SL003B_2464 or SL003B_2465 or SL003B_4089 or SL003B_1051 or SL003B_1404 or SL003B_1405 or SL003B_2526 or SL003B_3119 or SL003B_3165 or SL003B_3501 or SL003B_4169 or SL003B_0453 or SL003B_1084 or SL003B_1093 or SL003B_2318 or SL003B_2319 or SL003B_4229 or MetaCyc_GJ0L_1053_MONOMER or MetaCyc_GJ0L_1100_MONOMER or MetaCyc_GJ0L_1101_MONOMER or MetaCyc_GJ0L_2358_MONOMER or MetaCyc_GJ0L_2504_MONOMER or MetaCyc_GJ0L_4136_MONOMER.
- H(+) + [Dihydrolipoyllysine-residue acetyltransferase] S-acetyldihydrolipoyllysine + Thiamine diphosphate ⇌ 2-Hydroxyethyl-ThPP + Enzyme N6-(lipoyl)lysine in the intracellular. R03270 (EC 1.2.4.1), encoded by SL003B_1035 or SL003B_1036 or SL003B_1082 or SL003B_1083 or SL003B_2320 or SL003B_2321 or SL003B_2464 or SL003B_2465 or SL003B_4089 or SL003B_0453 or SL003B_1084 or SL003B_1093 or SL003B_2318 or SL003B_2319 or SL003B_4229.
- H(+) + NADH(2-) + Enzyme N6-(lipoyl)lysine ⇌ dihydrolipoylprotein + NAD(+) in the intracellular. enzyme N6-(dihydrolipoyl)lysine:NAD+ oxidoreductase (EC 1.8.1.4), encoded by SL003B_2318 or SL003B_4229 or SL003B_1038 or SL003B_4230 or SL003B_4231 or SL003B_1092 or SL003B_0453 or SL003B_1035 or SL003B_1036 or SL003B_1082 or SL003B_1083 or SL003B_1084 or SL003B_1093 or SL003B_2319 or SL003B_2320 or SL003B_2321 or SL003B_2464 or SL003B_2465 or SL003B_4089.
- dihydrolipoylprotein + acetyl-CoA(4-) ⇌ CoA + [Dihydrolipoyllysine-residue acetyltransferase] S-acetyldihydrolipoyllysine in the intracellular. acetyl-CoA:enzyme N6-(dihydrolipoyl)lysine S-acetyltransferase (EC 2.3.1.12), encoded by SL003B_0453 or SL003B_1084 or SL003B_1093 or SL003B_2319 or SL003B_1035 or SL003B_1036 or SL003B_1082 or SL003B_1083 or SL003B_2318 or SL003B_2320 or SL003B_2321 or SL003B_2464 or SL003B_2465 or SL003B_4089 or SL003B_4229.
- H2O + acetaldehyde + NAD(+) ⇌ 2 H(+) + NADH(2-) + acetate in the intracellular. Acetaldehyde:NAD+ oxidoreductase (EC 1.17.1.4, 1.2.1.18, 1.2.1.19, 1.2.1.21, 1.2.1.22, 1.2.1.24, 1.2.1.28, 1.2.1.3, 1.2.1.31, 1.2.1.32, 1.2.1.36, 1.2.1.39, 1.2.1.41, 1.2.1.46, 1.2.1.47, 1.2.1.48, 1.2.1.5, 1.2.1.69, 1.2.1.8, 1.5.1.12), encoded by SL003B_3527 or MetaCyc_GJ0L_4428_MONOMER or MetaCyc_GJ0L_2187_MONOMER or MetaCyc_GJ0L_3199_MONOMER or MetaCyc_GJ0L_3501_MONOMER or MetaCyc_GJ0L_3573_MONOMER or MetaCyc_GJ0L_3607_MONOMER or MetaCyc_GJ0L_3994_MONOMER.
- diphosphate(3-) + AMP + acetyl-CoA(4-) ⇌ CoA + acetate + ATP in the intracellular. Acetate:CoA ligase (AMP-forming) (EC 6.2.1.1), encoded by SL003B_0087 or SL003B_0169 or SL003B_0383 or SL003B_1091 or SL003B_3145 or MetaCyc_GJ0L_88_MONOMER or MetaCyc_GJ0L_170_MONOMER or MetaCyc_GJ0L_3189_MONOMER.
- H2O + NADP(+) + acetaldehyde ⇌ 2 H(+) + acetate + NADPH in the intracellular. Acetaldehyde:NADP+ oxidoreductase (EC 1.2.1.3, 1.2.1.4, 1.2.1.5), encoded by SL003B_3527 or MetaCyc_GJ0L_4428_MONOMER.
- CoA + acetate + ATP ⇌ acetyl-CoA(4-) + ADP + phosphate in the intracellular. Acetate:CoA ligase (ADP-forming) (EC 6.2.1.13), encoded by SL003B_0087 or SL003B_0169 or SL003B_0383 or SL003B_1091 or SL003B_3145 or MetaCyc_GJ0L_3189_MONOMER.
- H(+) + NADH(2-) + acetaldehyde ⇌ ethanol + NAD(+) in the intracellular. ethanol:NAD+ oxidoreductase (EC 1.1.1.1, 1.1.1.6, 1.1.1.71, 1.1.1.78), encoded by SL003B_1013.
- H(+) + NADPH + acetaldehyde ⇌ ethanol + NADP(+) in the intracellular. Ethanol:NADP+ oxidoreductase (EC 1.1.1.1, 1.1.1.184, 1.1.1.191, 1.1.1.2, 1.1.1.21, 1.1.1.215, 1.1.1.263, 1.1.1.265, 1.1.1.283, 1.1.1.71, 1.1.1.72, 1.1.1.79, 1.1.1.91), encoded by SL003B_1013.
- 2 H(+) + 2 ferrocytochrome c + acetaldehyde ⇌ 2 ferricytochrome c + ethanol in the intracellular. ethanol:cytochrome c oxidoreductase (EC 1.1.2.8), encoded by SL003B_1013.
- 2 H(+) + 2 a reduced cytochrome cL + acetaldehyde ⇌ ethanol + 2 Cytochrome cL in the intracellular. ethanol:cytochrome c oxidoreductase (EC 1.1.2.7), encoded by SL003B_1013.
- H(+) + NADH(2-) + pyruvate ⇌ (S)-lactate + NAD(+) in the intracellular. (S)-Lactate:NAD+ oxidoreductase (EC 1.1.1.27), encoded by SL003B_3168 or MetaCyc_GJ0L_3212_MONOMER.
- CO(2) + ADP + phosphoenolpyruvate ⇌ ATP + oxaloacetate in the intracellular. ATP:oxaloacetate carboxy-lyase (transphosphorylating;phosphoenolpyruvate-forming) (EC 4.1.1.49), encoded by SL003B_4208 or MetaCyc_GJ0L_4257_MONOMER.
- H(+) + oxaloacetate + GTP ⇌ CO(2) + GDP(2-) + phosphoenolpyruvate in the intracellular. GTP:oxaloacetate carboxy-lyase (adding GTP;phosphoenolpyruvate-forming) (EC 4.1.1.32), encoded by SL003B_4208 or MetaCyc_GJ0L_4257_MONOMER.
- H(+) + CO(2) + phosphoenolpyruvate + IDP ⇌ ITP(3-) + oxaloacetate in the intracellular. ITP:oxaloacetate carboxy-lyase (adding ITP; phosphoenolpyruvate-forming) (EC 4.1.1.32, 4.1.1.49), encoded by SL003B_4208.
- pyruvate + ATP ⇌ H(+) + ADP + phosphoenolpyruvate in the intracellular. ATP:pyruvate 2-O-phosphotransferase (EC 2.7.1.40), encoded by SL003B_0863 or SL003B_2387 or MetaCyc_GJ0L_880_MONOMER.
- H2O + D-fructofuranose 1,6-bisphosphate(4-) ⇌ beta-D-fructofuranose 6-phosphate(2-) + phosphate in the intracellular. D-Fructose-1,6-bisphosphate 1-phosphohydrolase (EC 3.1.3.11), encoded by SL003B_0992 or SL003B_2658 or MetaCyc_GJ0L_1010_MONOMER or MetaCyc_GJ0L_2698_MONOMER.
- beta-D-fructofuranose 6-phosphate(2-) ⇌ alpha-D-glucose 6-phosphate(2-) in the intracellular. alpha-D-Glucose 6-phosphate ketol-isomerase (EC 5.3.1.9), encoded by SL003B_1438 or MetaCyc_GJ0L_1459_MONOMER.
- alpha-D-glucose 6-phosphate(2-) ⇌ alpha-D-glucose 1-phosphate(2-) in the intracellular. alpha-D-Glucose 1-phosphate 1,6-phosphomutase (EC 5.4.2.10, 5.4.2.2, 5.4.2.5, 5.4.2.6, 5.4.2.8), encoded by SL003B_3676 or MetaCyc_GJ0L_3722_MONOMER.
- alpha-D-glucose 6-phosphate(2-) ⇌ beta-D-glucose 6-phosphate(2-) in the intracellular. alpha-D-Glucose 6-phosphate ketol-isomerase (EC 5.1.3.15, 5.3.1.9), encoded by SL003B_1438.
- beta-D-fructofuranose 6-phosphate(2-) ⇌ beta-D-glucose 6-phosphate(2-) in the intracellular. D-glucose-6-phosphate aldose-ketose-isomerase (EC 5.3.1.9), encoded by SL003B_1438 or MetaCyc_GJ0L_1459_MONOMER.
- H(+) + beta-D-glucose 6-phosphate(2-) + ADP ⇌ beta-D-glucose + ATP in the intracellular. ATP:beta-D-glucose 6-phosphotransferase (EC 2.7.1.1, 2.7.1.2), encoded by SL003B_3698 or MetaCyc_GJ0L_3744_MONOMER.
- beta-D-glucose ⇌ alpha-D-glucose in the intracellular. D-glucose 1-epimerase (EC 5.1.3.3), encoded by SL003B_3675.
- H(+) + alpha-D-glucose 6-phosphate(2-) + ADP ⇌ ATP + alpha-D-glucose in the intracellular. ATP:alpha-D-glucose 6-phosphotransferase (EC 2.7.1.1, 2.7.1.2), encoded by SL003B_3698.
- H2O + alpha-D-glucose 6-phosphate(2-) ⇌ phosphate + alpha-D-glucose in the intracellular. alpha-D-Glucose 6-phosphate phosphohydrolase (EC 3.1.3.9), encoded by SL003B_3698.
- an oligophosphate + alpha-D-glucose ⇌ an oligophosphate + alpha-D-glucose 6-phosphate(2-) in the intracellular. Polyphosphate:D-glucose 6-phosphotransferase (EC 2.7.1.63), encoded by SL003B_3698.
- beta-D-glucose + an oligophosphate ⇌ an oligophosphate + beta-D-glucose 6-phosphate(2-) in the intracellular. Polyphosphate:D-glucose 6-phosphotransferase (EC 2.7.1.63), encoded by SL003B_3698.
- H(+) + AMP + beta-D-glucose 6-phosphate(2-) ⇌ beta-D-glucose + ADP in the intracellular. ADP:D-glucose 6-phosphotransferase (EC 2.7.1.147), encoded by SL003B_3698.
- H(+) + AMP + alpha-D-glucose 6-phosphate(2-) ⇌ ADP + alpha-D-glucose in the intracellular. ADP:D-glucose 6-phosphotransferase (EC 2.7.1.147), encoded by SL003B_3698.
- H(+) + D-fructofuranose 1,6-bisphosphate(4-) + ADP ⇌ ATP + beta-D-fructofuranose 6-phosphate(2-) in the intracellular. ATP:D-fructose-6-phosphate 1-phosphotransferase (EC 2.7.1.11), encoded by SL003B_0992 or SL003B_2658.
- H(+) + AMP + D-fructofuranose 1,6-bisphosphate(4-) ⇌ ADP + beta-D-fructofuranose 6-phosphate(2-) in the intracellular. ADP:D-fructose-6-phosphate 1-phosphotransferase (EC 2.7.1.146), encoded by SL003B_0992 or SL003B_2658.

Genes: SL003B_0904, SL003B_0989, MetaCyc_GJ0L_921_MONOMER, MetaCyc_GJ0L_1007_MONOMER, SL003B_3527, MetaCyc_GJ0L_4428_MONOMER, MetaCyc_GJ0L_2187_MONOMER, MetaCyc_GJ0L_3199_MONOMER, MetaCyc_GJ0L_3501_MONOMER, MetaCyc_GJ0L_3573_MONOMER, MetaCyc_GJ0L_3607_MONOMER, MetaCyc_GJ0L_3994_MONOMER, SL003B_1013, SL003B_1035, SL003B_1036, SL003B_1082, SL003B_1083, SL003B_2320, SL003B_2321, SL003B_2464, SL003B_2465, SL003B_4089, SL003B_1051, SL003B_1404, SL003B_1405, SL003B_2526, SL003B_3119, SL003B_3165, SL003B_3501, SL003B_4169, SL003B_0453, SL003B_1084, SL003B_1093, SL003B_2318, SL003B_2319, SL003B_4229, MetaCyc_GJ0L_1053_MONOMER, MetaCyc_GJ0L_1100_MONOMER, MetaCyc_GJ0L_1101_MONOMER, MetaCyc_GJ0L_2358_MONOMER, MetaCyc_GJ0L_2504_MONOMER, MetaCyc_GJ0L_4136_MONOMER, SL003B_0863, SL003B_2387, MetaCyc_GJ0L_880_MONOMER, SL003B_2232, MetaCyc_GJ0L_2268_MONOMER, SL003B_3316, SL003B_4296, MetaCyc_GJ0L_3361_MONOMER, MetaCyc_GJ0L_4345_MONOMER, SL003B_0908, MetaCyc_GJ0L_925_MONOMER, SL003B_2186, MetaCyc_GJ0L_2222_MONOMER, SL003B_0992, SL003B_2658, MetaCyc_GJ0L_1010_MONOMER, MetaCyc_GJ0L_2698_MONOMER, SL003B_1438, MetaCyc_GJ0L_1459_MONOMER, SL003B_3676, MetaCyc_GJ0L_3722_MONOMER, SL003B_3698, MetaCyc_GJ0L_3744_MONOMER, SL003B_3675, SL003B_1038, SL003B_4230, SL003B_4231, SL003B_1092, SL003B_0905, MetaCyc_GJ0L_515_MONOMER, MetaCyc_GJ0L_644_MONOMER, MetaCyc_GJ0L_697_MONOMER, MetaCyc_GJ0L_922_MONOMER, SL003B_4208, MetaCyc_GJ0L_4257_MONOMER, SL003B_0087, SL003B_0169, SL003B_0383, SL003B_1091, SL003B_3145, MetaCyc_GJ0L_88_MONOMER, MetaCyc_GJ0L_170_MONOMER, MetaCyc_GJ0L_3189_MONOMER, SL003B_3168, MetaCyc_GJ0L_3212_MONOMER

Subsystem: Glycolysis / Gluconeogenesis